A KEGG organism pathway
Organism: Streptococcus equi subsp. equi 4047 (Prokaryotes > Bacteria > Bacilli > Streptococcus)
Projected from a reference pathway through KEGG orthologs, so not all of it need apply to this organism.

Reactions:
* Acetyl-CoA => Acetoacetyl-CoA. 2 Acetyl-CoA <=> CoA + Acetoacetyl-CoA (R00238, EC 2.3.1.9). Catalysed by acetyl-CoA C-acetyltransferase: SEQ_1580, SEQ_1627.
* 2-Phosphoglycolate => Glycolate. 2-Phosphoglycolate + H2O <=> Glycolate + Orthophosphate (R01334, EC 3.1.3.18). Catalysed by phosphoglycolate phosphatase: SEQ_2211.
* Glycine => L-Serine. 5,10-Methylenetetrahydrofolate + Glycine + H2O <=> Tetrahydrofolate + L-Serine (R00945, EC 2.1.2.1). Catalysed by glycine hydroxymethyltransferase: SEQ_1165.
* Glycine => Ammonia. Glycine + Tetrahydrofolate + NAD+ <=> 5,10-Methylenetetrahydrofolate + Ammonia + CO2 + NADH + H+ (R01221, EC 1.4.1.27). Catalysed by dihydrolipoyl dehydrogenase: SEQ_1403.
* L-Glutamate => L-Glutamine. ATP + L-Glutamate + Ammonia <=> ADP + Orthophosphate + L-Glutamine (R00253, EC 6.3.1.2). Catalysed by glutamine synthetase: SEQ_0351.
* 4-Hydroxy-2-oxoglutarate <=> Pyruvate + Glyoxylate (R00470, EC 4.1.3.42). Catalysed by 2-dehydro-3-deoxyphosphogluconate aldolase / (4S)-4-hydroxy-2-oxoglutarate aldolase: SEQ_0715, SEQ_1481.

This pathway is Glyoxylate and dicarboxylate metabolism - Streptococcus equi subsp. equi 4047.
KEGG pathway seu00630
Class: Metabolism > Carbohydrate metabolism
